De Novo Triacylglycerol Biosynthesis TG(10:0/14:0/a-13:0) (SMP0104895, PW105936)

Organism: Rattus norvegicus
Category: Metabolite Pathway / Metabolic

Reactions and transport:
1. NADH + Dihydroxyacetone phosphate + Hydrogen Ion => NAD + Glycerol 3-phosphate; catalysed by Glycerol-3-phosphate dehydrogenase [NAD(+)], cytoplasmic (Gpd1l)
2. Decanoyl-CoA + Glycerol 3-phosphate => Coenzyme A + LPA(10:0/0:0); catalysed by Glycerol-3-phosphate acyltransferase 2, mitochondrial (Gpat2)
3. Transport: LPA(10:0/0:0) [Mitochondrial Outer Membrane] => LPA(10:0/0:0) [Endoplasmic Reticulum Membrane]
4. LPA(10:0/0:0) + Tetradecanoyl-CoA => Coenzyme A + PA(10:0/14:0); catalysed by 1-acylglycerol-3-phosphate O-acyltransferase 1
5. PA(10:0/14:0) + Water => DG(10:0/14:0/0:0) + Phosphate; catalysed by Lipin 2
6. Anteisotridecanoyl-CoA + DG(10:0/14:0/0:0) => Coenzyme A + TG(10:0/14:0/a-13:0); catalysed by Diacylglycerol O-acyltransferase (Dgat1)

Linked pathways:
Glycolysis via Dihydroxyacetone phosphate

Proteins:
Glycerol-3-phosphate dehydrogenase [NAD(+)] (Gpd1l, D3ZAP9); Glycerol-3-phosphate acyltransferase 2, mitochondrial (Gpat2, D3ZI76); 1-acylglycerol-3-phosphate O-acyltransferase 1; Lipin 2; Diacylglycerol O-acyltransferase 1 (Dgat1, Q9ERM3)

Metabolites:
Anteisotridecanoyl-CoA; Coenzyme A; DG(10:0/14:0/0:0); Decanoyl-CoA; Dihydroxyacetone phosphate; Glycerol 3-phosphate; Hydrogen Ion; LPA(10:0/0:0); NAD; NADH; PA(10:0/14:0); Phosphate; TG(10:0/14:0/a-13:0); Tetradecanoyl-CoA; Water

Summary:
A triglyceride (TG, triacylglycerol, TAG, or triacylglyceride) is an ester derived from glycerol and three fatty acids. Triglycerides are the main constituents of body fat in humans and other animals, as well as vegetable fat. They are also present in the blood to enable the bidirectional transference of adipose fat and blood glucose from the liver, and are a major component of human skin oils (Wikipedia). De novo biosynthesis of triglycerides is also known as the phosphatidic acid pathway, and it is mainly associated with the liver and adipose tissue. All membrane-localized enzymes are coloured dark green in the image. First, dihydroxyacetone phosphate (or glycerone phosphate) from glycolysis is used by the cytosolic enzyme glycerol-3-phosphate dehydrogenase [NAD(+)] to synthesize sn-glycerol 3-phosphate. Second, the mitochondrial outer membrane enzyme glycerol-3-phosphate acyltransferase esterifies an acyl-group to the sn-1 position of sn-glycerol 3-phosphate to form 1-acyl-sn-glycerol 3-phosphate (lysophosphatidic acid or LPA). The next three steps are localized to the endoplasmic reticulum membrane. The enzyme 1-acyl-sn-glycerol-3-phosphate acyltransferase converts LPA into phosphatidic acid (1,2-diacyl-sn-glycerol 3-phosphate) by esterifying an acyl-group to the sn-2 position of the glycerol backbone. Next, magnesium-dependent phosphatidate phosphatase catalyzes the conversion of phosphatidic acid into diacylglycerol. Last, the enzyme diacylglycerol O-acyltransferase synthesizes triacylglycerol from diacylglycerol and a fatty acyl-CoA.

References:
PMID 15057822, PMID 22673903